AGORA2 Bacillus atrophaeus Detrick 1: genome-scale metabolic model of Bacillus atrophaeus Detrick 1 (version 2.01)
AGORA2 reconstructs the metabolism of human-associated microbes: drafts from KBase/ModelSEED refined with the DEMETER pipeline (Heinken et al. 2023, PMID 36658342).

The model has 1957 reactions, 1783 metabolites and 1610 genes. Metabolites by compartment: cytosol 1603, extracellular space 180.

Subsystems (reactions, genes):
- Glycerophospholipid metabolism: 198, 78
- Exchange/demand reaction: 198, 131
- Transport, extracellular: 195, 203
- Fatty acid synthesis: 145, 30
- Cell wall biosynthesis: 78, 55
- Nucleotide interconversion: 71, 67
- Valine, leucine, and isoleucine metabolism: 48, 59
- Arginine and proline metabolism: 40, 54
- Xenobiotics metabolism: 37, 37
- Methionine and cysteine metabolism: 34, 54
- Glycolysis/gluconeogenesis: 34, 64
- Folate metabolism: 29, 38
- Pentose phosphate pathway: 28, 40
- Reactions with no subsystem: 27, 48
- Glycine, serine, alanine, and threonine metabolism: 26, 35
- Pentose and glucuronate interconversions: 24, 47
- Starch and sucrose metabolism: 24, 19
- Pyruvate metabolism: 22, 41
- Fructose and mannose metabolism: 21, 39
- Pyrimidine synthesis: 21, 17
- Citric acid cycle: 20, 27
- Flavonoid, isoflavonoid, and polyphenol metabolism: 20, 14
- Terpenoid backbone biosynthesis: 20, 19
- Pyrimidine catabolism: 19, 21
- Peptide metabolism: 19, 6
- Ubiquinone and other terpenoid-quinone biosynthesis: 19, 13
- Miscellaneous: 18, 40
- Thiamine metabolism: 18, 33
- NAD metabolism: 18, 24
- Histidine metabolism: 18, 30
- Butanoate metabolism: 15, 27
- Purine catabolism: 15, 22
- Glutamate metabolism: 15, 25
- Fatty acid oxidation: 15, 26
- Aminosugar metabolism: 15, 30
- Propanoate metabolism: 14, 32
- Tryptophan metabolism: 14, 30
- Alanine and aspartate metabolism: 14, 24
- Phenylalanine metabolism: 14, 29
- Lysine metabolism: 13, 22
- Vitamin B12 metabolism: 13, 11
- CoA synthesis: 12, 13
- Glyoxylate and dicarboxylate metabolism: 12, 23
- Purine synthesis: 12, 16
- Vitamin B2 metabolism: 12, 17
- Inositol phosphate metabolism: 11, 12
- Glutathione metabolism: 10, 15
- Urea cycle: 10, 13
- Biotin metabolism: 10, 14
- Heme synthesis: 10, 15
- Beta-alanine metabolism: 9, 21
- Sulfur metabolism: 9, 25
- Vitamin B6 metabolism: 8, 13
- Plant polysaccharide degradation: 8, 8
- N-glycan degradation: 8, 7
- Galactose metabolism: 8, 16
- Tyrosine metabolism: 7, 27
- Drug metabolism: 7, 7
- Nucleotide sugar metabolism: 7, 17
- Benzoate degradation: 6, 6
- Methane metabolism: 6, 9
- Sphingolipid metabolism: 6, 5
- Unassigned: 6, 6
- Ascorbate and aldarate metabolism: 5, 10
- Cholesterol metabolism: 5, 10
- Squalene and cholesterol synthesis: 5, 6
- O-glycan degradation: 5, 2
- Aminobenzoate degradation: 4, 9
- Nucleotide salvage pathway: 4, 6
- Phenylpropanoid biosynthesis: 4, 2
- Bile acid metabolism: 4, 15
- Vitamin A metabolism: 4, 8
- Selenoamino acid metabolism: 4, 14
- Nitrogen metabolism: 4, 3
- Zeatin biosynthesis: 3, 3
- Fluorobenzoate degradation: 3, 1
- Steroid metabolism: 3, 4
- Dioxin degradation: 3, 1
- Tetrahydrobiopterin metabolism: 3, 6
- Others: 3, 5
- Geraniol degradation: 3, 6
- Lipopolysaccharide biosynthesis: 3, 5
- Fatty acid biosynthesis: 3, 2
- ROS detoxification: 3, 12
- D-Arginine and D-ornithine metabolism: 2, 1
- Toluene degradation: 2, 3
- Carbon fixation pathways in prokaryotes: 2, 10
- Tropane, piperidine and pyridine alkaloid biosynthesis: 2, 2
- Atrazine degradation: 2, 4
- Oxidative phosphorylation: 2, 6
- tRNA Charging: 2, 3
- Biosynthesis of siderophore group nonribosomal peptides: 2, 7
- Taurine and hypotaurine metabolism: 2, 3
- Histone phosphorylation: 2, 4
- Limonene and pinene degradation: 2, 2
- Naphthalene degradation: 2, 4
- Bile acid synthesis: 2, 8
- Indole alkaloid biosynthesis: 1, 1
- C5-branched dibasic acid metabolism: 1, 1
- Nicotine degradation: 1, 1
- Heparan sulfate degradation: 1, 1
- Glycosphingolipid metabolism: 1, 2
- Arachidonic acid metabolism: 1, 1
- Primary amine metabolism: 1, 1
- Cyanoamino acid metabolism: 1, 4
- Porphyrin and chlorophyll metabolism: 1, 5
- Lipoate metabolism: 1, 1
- Carbon fixation in photosynthetic organisms: 1, 2
- Isoquinoline alkaloid biosynthesis: 1, 1
- CoA catabolism: 1, 1